Pseudomonas_aeruginosa_F30658_SEED_model (liaochen1988/Source_code_for_Pseudomonas_Metabolomics_Paper): Glyoxylate and dicarboxylate metabolism
Organism: Pseudomonas aeruginosa
20 reactions and 35 genes.
The model file names no subsystems; reactions are grouped by the subsystem or pathway that their identifiers have in BiGG, VMH, KEGG or MetaCyc, so a group may be only a fragment of its pathway.

1. N,N-Dimethylformamide amidohydrolase, EC 3.5.1.56
   H2O + DMF ⇌ Formate + (CH3)2NH  (cytosol_0)
   Genes: fig|287.6614.peg.480

2. Formate:NAD+ oxidoreductase, EC 1.17.1.9, 1.2.1.2
   NAD + Formate → NADH + CO2  (cytosol_0)
   Genes: fig|287.6614.peg.6518 or fig|287.6614.peg.6016 or fig|287.6614.peg.6014 or fig|287.6614.peg.6015

3. N-Formyl-L-methionylaminoacyl-tRNA amidohydrolase, EC 3.5.1.27
   H2O + N-Formyl-L-methionylaminoacyl-tRNA ⇌ Formate + H+ + L-Methionylaminoacyl-tRNA  (cytosol_0)
   Genes: fig|287.6614.peg.1514

4. Glycerate NAD oxidoreductase, EC 1.1.1.60
   NAD + Glycerate ⇌ NADH + H+ + Tartronate semialdehyde  (cytosol_0)
   Genes: (fig|287.6614.peg.4349 or fig|287.6614.peg.4180) or (fig|287.6614.peg.4180 or fig|287.6614.peg.4349)

5. hydroxypyruvate aldose ketose isomerase, EC 5.3.1.22
   Hydroxypyruvate ⇌ Tartronate semialdehyde  (cytosol_0)
   Genes: fig|287.6614.peg.4348 or fig|287.6614.peg.592

6. Glycerate NADP oxidoreductase, EC 1.1.1.60
   NADP + Glycerate ⇌ NADPH + H+ + Tartronate semialdehyde  (cytosol_0)
   Genes: (fig|287.6614.peg.4180 or fig|287.6614.peg.4349) or (fig|287.6614.peg.4349 or fig|287.6614.peg.4180)

7. isocitrate glyoxylate lyase succinate forming, EC 4.1.3.1
   Isocitrate ⇌ Succinate + Glyoxalate  (cytosol_0)
   Genes: fig|287.6614.peg.2780

8. Glycolate:NADP+ oxidoreductase, EC 1.1.1.26, 1.1.1.79
   NADP + Glycolate ⇌ NADPH + Glyoxalate + H+  (cytosol_0)
   Genes: fig|287.6614.peg.1202 and fig|287.6614.peg.1202

9. Glycolate:NAD+ oxidoreductase, EC 1.1.1.26, 1.1.1.29, 1.1.99.14
   NAD + Glycolate ⇌ NADH + Glyoxalate + H+  (cytosol_0)
   Genes: (fig|287.6614.peg.1202 and fig|287.6614.peg.1202) or fig|287.6614.peg.1202 or fig|287.6614.peg.5818

10. glyoxylate carboxy lyase dimerizing tartronate semialdehyde forming, EC 4.1.1.47
   2 Glyoxalate + H+ → CO2 + Tartronate semialdehyde  (cytosol_0)
   Genes: fig|287.6614.peg.4347

11. 4 hydroxy 2 oxoglutarate glyoxylate lyase pyruvate forming, EC 4.1.3.16, 4.1.3.42
   4-Hydroxy-2-oxoglutarate ⇌ Pyruvate + Glyoxalate  (cytosol_0)
   Genes: ((fig|287.6614.peg.1997 or fig|287.6614.peg.2040) and (fig|287.6614.peg.2040 or fig|287.6614.peg.1997)) or (fig|287.6614.peg.1997 or fig|287.6614.peg.2040)

12. rxn03440, EC 4.2.1.148
   L-erythro-3-Methylmalyl-CoA ⇌ H2O + Mesaconyl-CoA  (cytosol_0)
   Genes: fig|287.6614.peg.2572 or fig|287.6614.peg.4751 or fig|287.6614.peg.4013 or fig|287.6614.peg.2388 or fig|287.6614.peg.1671 or fig|287.6614.peg.5301 or fig|287.6614.peg.6526 or fig|287.6614.peg.2160

13. 3 Hydroxybutanoyl CoA NADP oxidoreductase, EC 1.1.1.36
   NADP + (R)-3-Hydroxybutanoyl-CoA ⇌ NADPH + H+ + Acetoacetyl-CoA  (cytosol_0)
   Genes: fig|287.6614.peg.981 or fig|287.6614.peg.981

14. Oxalate:CoA ligase (AMP-forming), EC 6.2.1.8
   ATP + CoA + Oxalate ⇌ PPi + AMP + Oxalyl-CoA  (cytosol_0)
   Genes: fig|287.6614.peg.4478

15. 10-Formyltetrahydrofolate amidohydrolase, EC 3.5.1.10
   H2O + 10-Formyltetrahydrofolate → Formate + H+ + Tetrahydrofolate  (cytosol_0)
   Genes: fig|287.6614.peg.5285 or fig|287.6614.peg.6796

16. glycine synthase, EC 1.4.4.2, 1.8.1.4, 2.1.2.10
   NAD + Glycine + Tetrahydrofolate ⇌ NADH + CO2 + NH3 + 5-10-Methylenetetrahydrofolate  (cytosol_0)
   Genes: fig|287.6614.peg.4832

17. L-Glutamate:ferredoxin oxidoreductase (transaminating), EC 1.4.7.1
   2 L-Glutamate + 2 Oxidizedferredoxin ⇌ 2-Oxoglutarate + L-Glutamine + 2 H+ + 2 Reducedferredoxin  (cytosol_0)
   Genes: fig|287.6614.peg.1510

18. 2-Phosphoglycolate phosphohydrolase, EC 3.1.3.18
   H2O + 2-Phosphoglycolate → Phosphate + Glycolate  (cytosol_0)
   Genes: fig|287.6614.peg.86 or fig|287.6614.peg.652

19. Glycolate oxygen 2 oxidoreductase, EC 1.1.3.15
   O2 + Glycolate → H2O2 + Glyoxalate  (cytosol_0)
   Genes: fig|287.6614.peg.6731 and unknown gene

20. hydroxypyruvate carboxy lyase glycolaldehyde forming, EC 4.1.1.40
   H+ + Hydroxypyruvate ⇌ CO2 + Glycolaldehyde  (cytosol_0)
   Genes: fig|287.6614.peg.5461 or fig|287.6614.peg.255